One subsystem of Shewanella_sp_S8_bc8_testmultiplegenomes (TheMEMOLab/SalmonMicrobialGenomeAtlas_SMGA), a genome-scale metabolic model of Shewanella sp. S8: 124 reactions and 100 genes.

1. Demand for ATP, Cytosolic
   ATP + H2O → ADP + H+ + phosphate  (cytosol)

2. DNA replication
   → DNA replication  (cytosol)
   Genes: Shewanella_sp._S8_bc8__testmultiplegenomes.RAST.CDS.3345 or (Shewanella_sp._S8_bc8__testmultiplegenomes.RAST.CDS.1981 and Shewanella_sp._S8_bc8__testmultiplegenomes.RAST.CDS.2881 and Shewanella_sp._S8_bc8__testmultiplegenomes.RAST.CDS.321 and Shewanella_sp._S8_bc8__testmultiplegenomes.RAST.CDS.2843 and Shewanella_sp._S8_bc8__testmultiplegenomes.RAST.CDS.827 and Shewanella_sp._S8_bc8__testmultiplegenomes.RAST.CDS.830 and Shewanella_sp._S8_bc8__testmultiplegenomes.RAST.CDS.2697 and Shewanella_sp._S8_bc8__testmultiplegenomes.RAST.CDS.230 and Shewanella_sp._S8_bc8__testmultiplegenomes.RAST.CDS.831 and Shewanella_sp._S8_bc8__testmultiplegenomes.RAST.CDS.2618 and Shewanella_sp._S8_bc8__testmultiplegenomes.RAST.CDS.2584 and Shewanella_sp._S8_bc8__testmultiplegenomes.RAST.CDS.2583 and Shewanella_sp._S8_bc8__testmultiplegenomes.RAST.CDS.3025 and Shewanella_sp._S8_bc8__testmultiplegenomes.RAST.CDS.3861) or Shewanella_sp._S8_bc8__testmultiplegenomes.RAST.CDS.3700 or Shewanella_sp._S8_bc8__testmultiplegenomes.RAST.CDS.2178 or Shewanella_sp._S8_bc8__testmultiplegenomes.RAST.CDS.4148

3. Protein biosynthesis
   → Protein biosynthesis  (cytosol)
   Genes: (Shewanella_sp._S8_bc8__testmultiplegenomes.RAST.CDS.3876 and Shewanella_sp._S8_bc8__testmultiplegenomes.RAST.CDS.611 and Shewanella_sp._S8_bc8__testmultiplegenomes.RAST.CDS.598 and Shewanella_sp._S8_bc8__testmultiplegenomes.RAST.CDS.3164 and Shewanella_sp._S8_bc8__testmultiplegenomes.RAST.CDS.4080 and Shewanella_sp._S8_bc8__testmultiplegenomes.RAST.CDS.2299 and Shewanella_sp._S8_bc8__testmultiplegenomes.RAST.CDS.2173 and Shewanella_sp._S8_bc8__testmultiplegenomes.RAST.CDS.605 and Shewanella_sp._S8_bc8__testmultiplegenomes.RAST.CDS.621 and Shewanella_sp._S8_bc8__testmultiplegenomes.RAST.CDS.4399 and Shewanella_sp._S8_bc8__testmultiplegenomes.RAST.CDS.594 and Shewanella_sp._S8_bc8__testmultiplegenomes.RAST.CDS.2177 and Shewanella_sp._S8_bc8__testmultiplegenomes.RAST.CDS.595 and Shewanella_sp._S8_bc8__testmultiplegenomes.RAST.CDS.818 and Shewanella_sp._S8_bc8__testmultiplegenomes.RAST.CDS.819 and Shewanella_sp._S8_bc8__testmultiplegenomes.RAST.CDS.608 and Shewanella_sp._S8_bc8__testmultiplegenomes.RAST.CDS.1983 and Shewanella_sp._S8_bc8__testmultiplegenomes.RAST.CDS.627 and Shewanella_sp._S8_bc8__testmultiplegenomes.RAST.CDS.597 and Shewanella_sp._S8_bc8__testmultiplegenomes.RAST.CDS.602 and Shewanella_sp._S8_bc8__testmultiplegenomes.RAST.CDS.3729 and Shewanella_sp._S8_bc8__testmultiplegenomes.RAST.CDS.144 and Shewanella_sp._S8_bc8__testmultiplegenomes.RAST.CDS.599 and Shewanella_sp._S8_bc8__testmultiplegenomes.RAST.CDS.4146 and Shewanella_sp._S8_bc8__testmultiplegenomes.RAST.CDS.4296 and Shewanella_sp._S8_bc8__testmultiplegenomes.RAST.CDS.625 and Shewanella_sp._S8_bc8__testmultiplegenomes.RAST.CDS.322 and Shewanella_sp._S8_bc8__testmultiplegenomes.RAST.CDS.1173 and Shewanella_sp._S8_bc8__testmultiplegenomes.RAST.CDS.3406 and Shewanella_sp._S8_bc8__testmultiplegenomes.RAST.CDS.600 and Shewanella_sp._S8_bc8__testmultiplegenomes.RAST.CDS.614 and Shewanella_sp._S8_bc8__testmultiplegenomes.RAST.CDS.4124 and Shewanella_sp._S8_bc8__testmultiplegenomes.RAST.CDS.615 and Shewanella_sp._S8_bc8__testmultiplegenomes.RAST.CDS.3457 and Shewanella_sp._S8_bc8__testmultiplegenomes.RAST.CDS.613 and Shewanella_sp._S8_bc8__testmultiplegenomes.RAST.CDS.132 and Shewanella_sp._S8_bc8__testmultiplegenomes.RAST.CDS.4295 and Shewanella_sp._S8_bc8__testmultiplegenomes.RAST.CDS.424 and Shewanella_sp._S8_bc8__testmultiplegenomes.RAST.CDS.799 and Shewanella_sp._S8_bc8__testmultiplegenomes.RAST.CDS.3006 and Shewanella_sp._S8_bc8__testmultiplegenomes.RAST.CDS.2474 and Shewanella_sp._S8_bc8__testmultiplegenomes.RAST.CDS.319 and Shewanella_sp._S8_bc8__testmultiplegenomes.RAST.CDS.4083 and Shewanella_sp._S8_bc8__testmultiplegenomes.RAST.CDS.620 and Shewanella_sp._S8_bc8__testmultiplegenomes.RAST.CDS.3622 and Shewanella_sp._S8_bc8__testmultiplegenomes.RAST.CDS.2874 and Shewanella_sp._S8_bc8__testmultiplegenomes.RAST.CDS.3175 and Shewanella_sp._S8_bc8__testmultiplegenomes.RAST.CDS.601 and Shewanella_sp._S8_bc8__testmultiplegenomes.RAST.CDS.4206 and Shewanella_sp._S8_bc8__testmultiplegenomes.RAST.CDS.133 and Shewanella_sp._S8_bc8__testmultiplegenomes.RAST.CDS.606 and Shewanella_sp._S8_bc8__testmultiplegenomes.RAST.CDS.593 and Shewanella_sp._S8_bc8__testmultiplegenomes.RAST.CDS.607 and Shewanella_sp._S8_bc8__testmultiplegenomes.RAST.CDS.610 and Shewanella_sp._S8_bc8__testmultiplegenomes.RAST.CDS.135 and Shewanella_sp._S8_bc8__testmultiplegenomes.RAST.CDS.591 and Shewanella_sp._S8_bc8__testmultiplegenomes.RAST.CDS.145 and Shewanella_sp._S8_bc8__testmultiplegenomes.RAST.CDS.4209 and Shewanella_sp._S8_bc8__testmultiplegenomes.RAST.CDS.609 and Shewanella_sp._S8_bc8__testmultiplegenomes.RAST.CDS.604 and Shewanella_sp._S8_bc8__testmultiplegenomes.RAST.CDS.2016 and Shewanella_sp._S8_bc8__testmultiplegenomes.RAST.CDS.603 and Shewanella_sp._S8_bc8__testmultiplegenomes.RAST.CDS.617 and Shewanella_sp._S8_bc8__testmultiplegenomes.RAST.CDS.612 and Shewanella_sp._S8_bc8__testmultiplegenomes.RAST.CDS.3456 and Shewanella_sp._S8_bc8__testmultiplegenomes.RAST.CDS.3166 and Shewanella_sp._S8_bc8__testmultiplegenomes.RAST.CDS.832 and Shewanella_sp._S8_bc8__testmultiplegenomes.RAST.CDS.3167 and Shewanella_sp._S8_bc8__testmultiplegenomes.RAST.CDS.616 and Shewanella_sp._S8_bc8__testmultiplegenomes.RAST.CDS.425) or Shewanella_sp._S8_bc8__testmultiplegenomes.RAST.CDS.3860 or Shewanella_sp._S8_bc8__testmultiplegenomes.RAST.CDS.3429 or Shewanella_sp._S8_bc8__testmultiplegenomes.RAST.CDS.628 or Shewanella_sp._S8_bc8__testmultiplegenomes.RAST.CDS.624

4. RNA transcription
   → RNA transcription  (cytosol)
   Genes: Shewanella_sp._S8_bc8__testmultiplegenomes.RAST.CDS.833 and Shewanella_sp._S8_bc8__testmultiplegenomes.RAST.CDS.2534 and Shewanella_sp._S8_bc8__testmultiplegenomes.RAST.CDS.4149 and (Shewanella_sp._S8_bc8__testmultiplegenomes.RAST.CDS.623 or Shewanella_sp._S8_bc8__testmultiplegenomes.RAST.CDS.622) and Shewanella_sp._S8_bc8__testmultiplegenomes.RAST.CDS.2012 and (Shewanella_sp._S8_bc8__testmultiplegenomes.RAST.CDS.622 or Shewanella_sp._S8_bc8__testmultiplegenomes.RAST.CDS.623) and Shewanella_sp._S8_bc8__testmultiplegenomes.RAST.CDS.4092 and Shewanella_sp._S8_bc8__testmultiplegenomes.RAST.CDS.592

Boundary reactions, cytosol, leaves the system: 5-deoxyribose; 5-Methylthio-D-ribose.

Boundary reactions, cytosol, both ways: 4,5-dihydroxy-2,3-pentanedione; Produced biomass.

Boundary reactions, extracellular space, both ways: 2-Demethylmenaquinone 8; 2-Hydroxyphenylacetate; Acetate; Acetoacetate; Acetaldehyde; N-acetyl-D-glucosamine; Adenine; Adenosylcobalamin; D-alanine; L-alanine; S-Adenosyl-L-methionine; Arbutin; L-arginine; L-asparagine; L-aspartate; Biotin; Butyrate; calcium(2+); Cob(I)alamin; Cadmium; Methane; Choline; Citrate; Chloride; Carbon dioxide; Co2+; Cu2+; L-cysteine; Cytidine; 2-deoxyadenosine; Deoxycytidine; laurate; Enterochelin; Ethanol; Fe2+; Fe3+; Fe-enterobactin; Folate; Formate; D-Fructose; Fumarate; D-Galactose; galactitol; D-Glucosamine; glycolaldehyde; D-glucose; L-glutamine; L-glutamate; Glycine; glycine betaine; Guanosine; proton; Hydrogen; Water; Hexadecanoate (n-C16:0); Hg2+; L-histidine; Hypoxanthine; L-isoleucine; Inosine; potassium; D-lactate; L-lactate; lanosterol; L-leucine; L-lysine; L-malate; Maltose; D-Mannose; methanol; L-methionine; magnesium; Mn2+; D-Mannitol; Menaquinone 8; Nitrous oxide; Sodium; Nicotinate; Ammonium; Nitric oxide; O2; octadecanoate (n-C18:0); Ornithine; oxalate(2-); Lead; L-phenylalanine; Protoheme; hydrogenphosphate; (R)-Pantothenate; Diphosphate; L-proline; Putrescine; Pyridoxal; Ubiquinone-8; D-ribose; Riboflavin; Salicin; D-glucitol; L-serine; Siroheme; sulfate; Spermidine; Succinate; Sucrose; Thiamin; L-threonine; Thymidine; Trehalose; L-tryptophan; thiosulfate(2-); tetradecanoate (n-C14:0); L-tyrosine; uracil; Uridine; L-valine; Zinc.

Genes: Shewanella_sp._S8_bc8__testmultiplegenomes.RAST.CDS.3345, Shewanella_sp._S8_bc8__testmultiplegenomes.RAST.CDS.1981, Shewanella_sp._S8_bc8__testmultiplegenomes.RAST.CDS.2881, Shewanella_sp._S8_bc8__testmultiplegenomes.RAST.CDS.321, Shewanella_sp._S8_bc8__testmultiplegenomes.RAST.CDS.2843, Shewanella_sp._S8_bc8__testmultiplegenomes.RAST.CDS.827, Shewanella_sp._S8_bc8__testmultiplegenomes.RAST.CDS.830, Shewanella_sp._S8_bc8__testmultiplegenomes.RAST.CDS.2697, Shewanella_sp._S8_bc8__testmultiplegenomes.RAST.CDS.230, Shewanella_sp._S8_bc8__testmultiplegenomes.RAST.CDS.831, Shewanella_sp._S8_bc8__testmultiplegenomes.RAST.CDS.2618, Shewanella_sp._S8_bc8__testmultiplegenomes.RAST.CDS.2584, Shewanella_sp._S8_bc8__testmultiplegenomes.RAST.CDS.2583, Shewanella_sp._S8_bc8__testmultiplegenomes.RAST.CDS.3025, Shewanella_sp._S8_bc8__testmultiplegenomes.RAST.CDS.3861, Shewanella_sp._S8_bc8__testmultiplegenomes.RAST.CDS.3700, Shewanella_sp._S8_bc8__testmultiplegenomes.RAST.CDS.2178, Shewanella_sp._S8_bc8__testmultiplegenomes.RAST.CDS.4148, Shewanella_sp._S8_bc8__testmultiplegenomes.RAST.CDS.3876, Shewanella_sp._S8_bc8__testmultiplegenomes.RAST.CDS.611, Shewanella_sp._S8_bc8__testmultiplegenomes.RAST.CDS.598, Shewanella_sp._S8_bc8__testmultiplegenomes.RAST.CDS.3164, Shewanella_sp._S8_bc8__testmultiplegenomes.RAST.CDS.4080, Shewanella_sp._S8_bc8__testmultiplegenomes.RAST.CDS.2299, Shewanella_sp._S8_bc8__testmultiplegenomes.RAST.CDS.2173, Shewanella_sp._S8_bc8__testmultiplegenomes.RAST.CDS.605, Shewanella_sp._S8_bc8__testmultiplegenomes.RAST.CDS.621, Shewanella_sp._S8_bc8__testmultiplegenomes.RAST.CDS.4399, Shewanella_sp._S8_bc8__testmultiplegenomes.RAST.CDS.594, Shewanella_sp._S8_bc8__testmultiplegenomes.RAST.CDS.2177, Shewanella_sp._S8_bc8__testmultiplegenomes.RAST.CDS.595, Shewanella_sp._S8_bc8__testmultiplegenomes.RAST.CDS.818, Shewanella_sp._S8_bc8__testmultiplegenomes.RAST.CDS.819, Shewanella_sp._S8_bc8__testmultiplegenomes.RAST.CDS.608, Shewanella_sp._S8_bc8__testmultiplegenomes.RAST.CDS.1983, Shewanella_sp._S8_bc8__testmultiplegenomes.RAST.CDS.627, Shewanella_sp._S8_bc8__testmultiplegenomes.RAST.CDS.597, Shewanella_sp._S8_bc8__testmultiplegenomes.RAST.CDS.602, Shewanella_sp._S8_bc8__testmultiplegenomes.RAST.CDS.3729, Shewanella_sp._S8_bc8__testmultiplegenomes.RAST.CDS.144, Shewanella_sp._S8_bc8__testmultiplegenomes.RAST.CDS.599, Shewanella_sp._S8_bc8__testmultiplegenomes.RAST.CDS.4146, Shewanella_sp._S8_bc8__testmultiplegenomes.RAST.CDS.4296, Shewanella_sp._S8_bc8__testmultiplegenomes.RAST.CDS.625, Shewanella_sp._S8_bc8__testmultiplegenomes.RAST.CDS.322, Shewanella_sp._S8_bc8__testmultiplegenomes.RAST.CDS.1173, Shewanella_sp._S8_bc8__testmultiplegenomes.RAST.CDS.3406, Shewanella_sp._S8_bc8__testmultiplegenomes.RAST.CDS.600, Shewanella_sp._S8_bc8__testmultiplegenomes.RAST.CDS.614, Shewanella_sp._S8_bc8__testmultiplegenomes.RAST.CDS.4124, Shewanella_sp._S8_bc8__testmultiplegenomes.RAST.CDS.615, Shewanella_sp._S8_bc8__testmultiplegenomes.RAST.CDS.3457, Shewanella_sp._S8_bc8__testmultiplegenomes.RAST.CDS.613, Shewanella_sp._S8_bc8__testmultiplegenomes.RAST.CDS.132, Shewanella_sp._S8_bc8__testmultiplegenomes.RAST.CDS.4295, Shewanella_sp._S8_bc8__testmultiplegenomes.RAST.CDS.424, Shewanella_sp._S8_bc8__testmultiplegenomes.RAST.CDS.799, Shewanella_sp._S8_bc8__testmultiplegenomes.RAST.CDS.3006, Shewanella_sp._S8_bc8__testmultiplegenomes.RAST.CDS.2474, Shewanella_sp._S8_bc8__testmultiplegenomes.RAST.CDS.319, Shewanella_sp._S8_bc8__testmultiplegenomes.RAST.CDS.4083, Shewanella_sp._S8_bc8__testmultiplegenomes.RAST.CDS.620, Shewanella_sp._S8_bc8__testmultiplegenomes.RAST.CDS.3622, Shewanella_sp._S8_bc8__testmultiplegenomes.RAST.CDS.2874, Shewanella_sp._S8_bc8__testmultiplegenomes.RAST.CDS.3175, Shewanella_sp._S8_bc8__testmultiplegenomes.RAST.CDS.601, Shewanella_sp._S8_bc8__testmultiplegenomes.RAST.CDS.4206, Shewanella_sp._S8_bc8__testmultiplegenomes.RAST.CDS.133, Shewanella_sp._S8_bc8__testmultiplegenomes.RAST.CDS.606, Shewanella_sp._S8_bc8__testmultiplegenomes.RAST.CDS.593, Shewanella_sp._S8_bc8__testmultiplegenomes.RAST.CDS.607, Shewanella_sp._S8_bc8__testmultiplegenomes.RAST.CDS.610, Shewanella_sp._S8_bc8__testmultiplegenomes.RAST.CDS.135, Shewanella_sp._S8_bc8__testmultiplegenomes.RAST.CDS.591, Shewanella_sp._S8_bc8__testmultiplegenomes.RAST.CDS.145, Shewanella_sp._S8_bc8__testmultiplegenomes.RAST.CDS.4209, Shewanella_sp._S8_bc8__testmultiplegenomes.RAST.CDS.609, Shewanella_sp._S8_bc8__testmultiplegenomes.RAST.CDS.604, Shewanella_sp._S8_bc8__testmultiplegenomes.RAST.CDS.2016, Shewanella_sp._S8_bc8__testmultiplegenomes.RAST.CDS.603, Shewanella_sp._S8_bc8__testmultiplegenomes.RAST.CDS.617, Shewanella_sp._S8_bc8__testmultiplegenomes.RAST.CDS.612, Shewanella_sp._S8_bc8__testmultiplegenomes.RAST.CDS.3456, Shewanella_sp._S8_bc8__testmultiplegenomes.RAST.CDS.3166, Shewanella_sp._S8_bc8__testmultiplegenomes.RAST.CDS.832, Shewanella_sp._S8_bc8__testmultiplegenomes.RAST.CDS.3167, Shewanella_sp._S8_bc8__testmultiplegenomes.RAST.CDS.616, Shewanella_sp._S8_bc8__testmultiplegenomes.RAST.CDS.425, Shewanella_sp._S8_bc8__testmultiplegenomes.RAST.CDS.3860, Shewanella_sp._S8_bc8__testmultiplegenomes.RAST.CDS.3429, Shewanella_sp._S8_bc8__testmultiplegenomes.RAST.CDS.628, Shewanella_sp._S8_bc8__testmultiplegenomes.RAST.CDS.624, Shewanella_sp._S8_bc8__testmultiplegenomes.RAST.CDS.833, Shewanella_sp._S8_bc8__testmultiplegenomes.RAST.CDS.2534, Shewanella_sp._S8_bc8__testmultiplegenomes.RAST.CDS.4149, Shewanella_sp._S8_bc8__testmultiplegenomes.RAST.CDS.623, Shewanella_sp._S8_bc8__testmultiplegenomes.RAST.CDS.622, Shewanella_sp._S8_bc8__testmultiplegenomes.RAST.CDS.2012, Shewanella_sp._S8_bc8__testmultiplegenomes.RAST.CDS.4092, Shewanella_sp._S8_bc8__testmultiplegenomes.RAST.CDS.592

Subsystem: Exchange/demand reaction